Cardiolipin Biosynthesis CL(i-13:0/a-21:0/a-17:0/a-15:0) (SMP0056290, PW057208)

Organism: Homo sapiens
Category: Disease

Summary:
Cardiolipin (CL) is an important component of the inner mitochondrial membrane where it constitutes about 20% of the total lipid composition. It is essential for the optimal function of numerous enzymes that are involved in mitochondrial energy metabolism. (Wikipedia) Cardiolipin biosynthesis occurs mainly in the mitochondria, but there also exists an alternative synthesis route for CDP-diacylglycerol that takes place in the endoplasmic reticulum. This second route may supplement this pathway. All membrane-localized enzymes are coloured dark green in the image. First, dihydroxyacetone phosphate (or glycerone phosphate) from glycolysis is used by the cytosolic enzyme glycerol-3-phosphate dehydrogenase [NAD(+)] to synthesize sn-glycerol 3-phosphate. Second, the mitochondrial outer membrane enzyme glycerol-3-phosphate acyltransferase esterifies an acyl-group to the sn-1 position of sn-glycerol 3-phosphate to form 1-acyl-sn-glycerol 3-phosphate (lysophosphatidic acid or LPA). Third, the enzyme 1-acyl-sn-glycerol-3-phosphate acyltransferase converts LPA into phosphatidic acid (PA or 1,2-diacyl-sn-glycerol 3-phosphate) by esterifying an acyl-group to the sn-2 position of the glycerol backbone. PA is then transferred to the inner mitochondrial membrane to continue cardiolipin synthesis. Fourth, magnesium-dependent phosphatidate cytidylyltransferase catalyzes the conversion of PA into CDP-diacylglycerol. Fifth, CDP-diacylglycerol--glycerol-3-phosphate 3-phosphatidyltransferase synthesizes phosphatidylglycerophosphate (PGP). Sixth, phosphatidylglycerophosphatase and protein-tyrosine phosphatase dephosphorylates PGP to form phosphatidylglycerol (PG). Last, cardiolipin synthase catalyzes the synthesis of cardiolipin by transferring a phosphatidyl group from a second CDP-diacylglycerol to PG. It requires a divalent metal cation cofactor. Newly synthesized cardiolipins undergo remodeling, a process carried out by the enzyme tafazzin. A mutated tafazzin gene disrupts this post-synthetic remodeling and causes Barth syndrome (BTHS), an X-linked human disease (PMID: 16973164). BTHS patients seem to lack acyl specificity and consequently, many potential cardiolipin species can exist (PMID: 16226238).

Reactions:
1. NADH + Dihydroxyacetone phosphate + Hydrogen Ion => NAD + Glycerol 3-phosphate; enzyme: Glycerol-3-phosphate dehydrogenase [NAD(+)], cytoplasmic (GPD1)
2. Isotridecanoyl-CoA + Glycerol 3-phosphate => Coenzyme A + LPA(i-13:0/0:0); enzyme: Glycerol-3-phosphate acyltransferase 1, mitochondrial (GPAM)
3. LPA(i-13:0/0:0) + Anteisoheneicosanoyl-CoA => Coenzyme A + PA(i-13:0/a-21:0); enzyme: 1-acyl-sn-glycerol-3-phosphate acyltransferase epsilon (AGPAT5)
4. Cytidine triphosphate + PA(i-13:0/a-21:0) => Pyrophosphate + CDP-DG(i-13:0/a-21:0); enzyme: Phosphatidate cytidylyltransferase 2 (CDS2); EC 2.7.7.41
5. CDP-DG(i-13:0/a-21:0) + Glycerol 3-phosphate => Cytidine monophosphate + PGP(i-13:0/a-21:0); enzyme: CDP-diacylglycerol--glycerol-3-phosphate 3-phosphatidyltransferase, mitochondrial (PGS1); EC 2.7.8.5
6. PGP(i-13:0/a-21:0) + Water => PG(i-13:0/a-21:0) + Phosphate; enzyme: Phosphatidylglycerophosphatase and protein-tyrosine phosphatase 1 (PTPMT1)
7. CDP-DG(a-17:0/a-15:0) + PG(i-13:0/a-21:0) => Cytidine monophosphate + CL(i-13:0/a-21:0/a-17:0/a-15:0); enzyme: Cardiolipin synthase (CRLS1)

Linked pathways:
Glycolysis via Dihydroxyacetone phosphate

Proteins:
Phosphatidate cytidylyltransferase 2 (CDS2, O95674); Cardiolipin synthase (CRLS1, Q9UJA2); CDP-diacylglycerol--glycerol-3-phosphate 3-phosphatidyltransferase, mitochondrial (PGS1, Q32NB8); Glycerol-3-phosphate acyltransferase 1, mitochondrial (GPAM, Q9HCL2); Glycerol-3-phosphate dehydrogenase [NAD(+)], cytoplasmic (GPD1, P21695); Phosphatidylglycerophosphatase and protein-tyrosine phosphatase 1 (PTPMT1, Q8WUK0); 1-acyl-sn-glycerol-3-phosphate acyltransferase epsilon (AGPAT5, Q9NUQ2)

Metabolites:
Anteisoheneicosanoyl-CoA; CDP-DG(a-17:0/a-15:0); CDP-DG(i-13:0/a-21:0); CL(i-13:0/a-21:0/a-17:0/a-15:0); Coenzyme A; Cytidine monophosphate; Cytidine triphosphate; Dihydroxyacetone phosphate; Glycerol 3-phosphate; Hydrogen Ion; Isotridecanoyl-CoA; LPA(i-13:0/0:0); NAD; NADH; PA(i-13:0/a-21:0); PG(i-13:0/a-21:0); PGP(i-13:0/a-21:0); Phosphate; Pyrophosphate; Water

References:
PMID 16678169, PMID 21173190, PMID 22409430, PMID 18238778, PMID 16460752, PMID 24549054, PMID 7772607, PMID 14702039, PMID 17974005